Cardiolipin Biosynthesis CL(i-12:0/i-20:0/a-25:0/a-15:0) (SMP0053738, PW054646)

Organism: Homo sapiens
Category: Disease

Description
Cardiolipin (CL) is an important component of the inner mitochondrial membrane where it constitutes about 20% of the total lipid composition. It is essential for the optimal function of numerous enzymes that are involved in mitochondrial energy metabolism. (Wikipedia) Cardiolipin biosynthesis occurs mainly in the mitochondria, but there also exists an alternative synthesis route for CDP-diacylglycerol that takes place in the endoplasmic reticulum. This second route may supplement this pathway. All membrane-localized enzymes are coloured dark green in the image. First, dihydroxyacetone phosphate (or glycerone phosphate) from glycolysis is used by the cytosolic enzyme glycerol-3-phosphate dehydrogenase [NAD(+)] to synthesize sn-glycerol 3-phosphate. Second, the mitochondrial outer membrane enzyme glycerol-3-phosphate acyltransferase esterifies an acyl-group to the sn-1 position of sn-glycerol 3-phosphate to form 1-acyl-sn-glycerol 3-phosphate (lysophosphatidic acid or LPA). Third, the enzyme 1-acyl-sn-glycerol-3-phosphate acyltransferase converts LPA into phosphatidic acid (PA or 1,2-diacyl-sn-glycerol 3-phosphate) by esterifying an acyl-group to the sn-2 position of the glycerol backbone. PA is then transferred to the inner mitochondrial membrane to continue cardiolipin synthesis. Fourth, magnesium-dependent phosphatidate cytidylyltransferase catalyzes the conversion of PA into CDP-diacylglycerol. Fifth, CDP-diacylglycerol--glycerol-3-phosphate 3-phosphatidyltransferase synthesizes phosphatidylglycerophosphate (PGP). Sixth, phosphatidylglycerophosphatase and protein-tyrosine phosphatase dephosphorylates PGP to form phosphatidylglycerol (PG). Last, cardiolipin synthase catalyzes the synthesis of cardiolipin by transferring a phosphatidyl group from a second CDP-diacylglycerol to PG. It requires a divalent metal cation cofactor. Newly synthesized cardiolipins undergo remodeling, a process carried out by the enzyme tafazzin. A mutated tafazzin gene disrupts this post-synthetic remodeling and causes Barth syndrome (BTHS), an X-linked human disease (PMID: 16973164). BTHS patients seem to lack acyl specificity and consequently, many potential cardiolipin species can exist (PMID: 16226238).

Proteins
Phosphatidate cytidylyltransferase 2 (CDS2, O95674); Cardiolipin synthase (CRLS1, Q9UJA2); CDP-diacylglycerol--glycerol-3-phosphate 3-phosphatidyltransferase, mitochondrial (PGS1, Q32NB8); Glycerol-3-phosphate acyltransferase 1, mitochondrial (GPAM, Q9HCL2); Glycerol-3-phosphate dehydrogenase [NAD(+)], cytoplasmic (GPD1, P21695); Phosphatidylglycerophosphatase and protein-tyrosine phosphatase 1 (PTPMT1, Q8WUK0); 1-acyl-sn-glycerol-3-phosphate acyltransferase epsilon (AGPAT5, Q9NUQ2)

Metabolites
CDP-DG(a-25:0/a-15:0); CDP-DG(i-12:0/i-20:0); CL(i-12:0/i-20:0/a-25:0/a-15:0); Coenzyme A; Cytidine monophosphate; Cytidine triphosphate; Dihydroxyacetone phosphate; Glycerol 3-phosphate; Hydrogen Ion; Isododecanoyl-CoA; Isoeicosanoyl-CoA; LPA(i-12:0/0:0); NAD; NADH; PA(i-12:0/i-20:0); PG(i-12:0/i-20:0); PGP(i-12:0/i-20:0); Phosphate; Pyrophosphate; Water

Steps
1. NADH + Dihydroxyacetone phosphate + Hydrogen Ion => NAD + Glycerol 3-phosphate; catalyst: Glycerol-3-phosphate dehydrogenase [NAD(+)], cytoplasmic (GPD1)
2. Isododecanoyl-CoA + Glycerol 3-phosphate => Coenzyme A + LPA(i-12:0/0:0); catalyst: Glycerol-3-phosphate acyltransferase 1, mitochondrial (GPAM)
3. LPA(i-12:0/0:0) + Isoeicosanoyl-CoA => Coenzyme A + PA(i-12:0/i-20:0); catalyst: 1-acyl-sn-glycerol-3-phosphate acyltransferase epsilon (AGPAT5)
4. Cytidine triphosphate + PA(i-12:0/i-20:0) => CDP-DG(i-12:0/i-20:0) + Pyrophosphate; catalyst: Phosphatidate cytidylyltransferase 2 (CDS2); EC 2.7.7.41
5. CDP-DG(i-12:0/i-20:0) + Glycerol 3-phosphate => Cytidine monophosphate + PGP(i-12:0/i-20:0); catalyst: CDP-diacylglycerol--glycerol-3-phosphate 3-phosphatidyltransferase, mitochondrial (PGS1); EC 2.7.8.5
6. Water + PGP(i-12:0/i-20:0) => Phosphate + PG(i-12:0/i-20:0); catalyst: Phosphatidylglycerophosphatase and protein-tyrosine phosphatase 1 (PTPMT1)
7. CDP-DG(a-25:0/a-15:0) + PG(i-12:0/i-20:0) => Cytidine monophosphate + CL(i-12:0/i-20:0/a-25:0/a-15:0); catalyst: Cardiolipin synthase (CRLS1)

Linked pathways
Glycolysis via Dihydroxyacetone phosphate

References
PMID 16678169, PMID 21173190, PMID 22409430, PMID 18238778, PMID 16460752, PMID 24549054, PMID 7772607, PMID 14702039, PMID 17974005